Citric acid cycle in Escherichia coli KTE69
Subsystem of AGORA2 Escherichia coli KTE69, a genome-scale metabolic model of Escherichia coli KTE69, version 2.01. It holds 26 reactions and 43 genes.

1. aconitase (half-reaction A, Citrate hydro-lyase), EC 4.2.1.3
   Citrate <=> cis-Aconitate + H2O  (cytosol)
   Genes: A1UA_RS23430 or (A1UA_RS14005 and A1UA_RS14005)

2. aconitase (half-reaction B, Isocitrate hydro-lyase), EC 4.2.1.3
   cis-Aconitate + H2O <=> Isocitrate  (cytosol)
   Genes: A1UA_RS23430 or (A1UA_RS14005 and A1UA_RS14005)

3. isocitrate dehydrogenase NAD irreversible
   Isocitrate + NAD+ => 2-Oxoglutarate + CO2 + NADH  (cytosol)

4. 2-oxoglutarate dehydrogenase, EC 1.2.4.2
   2-Oxoglutarate + H+ + Thiamine diphosphate => 3-Carboxy-1-hydroxypropyl-ThPP + CO2  (cytosol)
   Genes: 1182676.3.1324_12.peg or 1182676.3.1325_11.peg or 1182676.3.384_13.peg

5. 3-Carboxy-1-hydroxypropyl-ThPP:lipoamide, EC 1.2.4.2
   3-Carboxy-1-hydroxypropyl-ThPP + lipoamide <=> S-Succinyldihydrolipoamide + Thiamine diphosphate  (cytosol)
   Genes: 1182676.3.1324_12.peg or 1182676.3.1325_11.peg or 1182676.3.384_13.peg

6. Isocitrate Dehydrogenase (NADP), EC 1.1.1.42
   Isocitrate + NADP+ => 2-Oxoglutarate + CO2 + NADPH  (cytosol)
   Genes: 1182676.3.2485_7.peg

7. Isocitrate lyase, EC 4.1.3.1
   Isocitrate => glyoxylate + Succinate  (cytosol)
   Genes: 1182676.3.4865_41.peg

8. succinate dehydrogenase
   FAD + Succinate => FADH2 + Fumarate  (cytosol)

9. fumarate reductase, EC 1.3.99.1
   Fumarate + Menaquinol 8 => Menaquinone 8 + Succinate  (cytosol)
   Genes: 1182676.3.5099_26.peg or 1182676.3.5100_24.peg or 1182676.3.5102_22.peg

10. Malate dehydrogenase (menaquinone 8 as acceptor), EC 1.1.5.4
   L-malate + Menaquinone 8 => Menaquinol 8 + Oxaloacetate  (cytosol)
   Genes: 1182676.3.2839_40.peg

11. Malate Dehydrogenase, EC 1.1.1.299, 1.1.1.37
   L-malate + NAD+ <=> H+ + NADH + Oxaloacetate  (cytosol)
   Genes: 1182676.3.1243_38.peg or 1182676.3.3782_38.peg or 1182676.3.4012_38.peg

12. ITP oxaloacetate carboxy lyase adding ITP phosphoenolpyruvate forming, irreversible
   ITP(3-) + Oxaloacetate => CO2 + IDP(3-) + Phosphoenolpyruvate  (cytosol)
   Genes: A1UA_RS04000

13. Oxaloacetate synthase, reversible, EC 2.3.3.1, 2.3.3.3, 4.1.3.7
   Citrate + CoA + H+ <=> Acetyl-CoA + H2O + Oxaloacetate  (cytosol)
   Genes: 1182676.3.1332.peg

14. phosphoenolpyruvate carboxykinase, EC 4.1.1.49
   ATP + Oxaloacetate => ADP + CO2 + Phosphoenolpyruvate  (cytosol)
   Genes: A1UA_RS05345

15. succinate dehydrogenase (irreversible) (menaquinone8)
   Menaquinone 8 + Succinate => Fumarate + Menaquinol 8  (cytosol)
   Genes: 1182676.3.1328_33.peg or 1182676.3.1329_29.peg or 1182676.3.5150_27.peg

16. fumarate reductase, EC 1.3.99.1
   2-Demethylmenaquinol 8 + Fumarate => 2-Demethylmenaquinone 8 + Succinate  (cytosol)
   Genes: 1182676.3.5099_26.peg or 1182676.3.5100_24.peg or 1182676.3.5102_22.peg

17. succinate dehydrogenase (irreversible), EC 1.3.5.2
   Ubiquinone-8 + Succinate => Fumarate + Ubiquinol-8  (cytosol)
   Genes: 1182676.3.1328_33.peg or 1182676.3.1329_29.peg or 1182676.3.5150_27.peg

18. fumarate reductase, EC 1.3.99.1
   Fumarate + Ubiquinol-8 => Ubiquinone-8 + Succinate  (cytosol)

19. succinyl-CoA synthetase (ADP-forming), EC 6.2.1.5
   ATP + CoA + Succinate <=> ADP + phosphate + Succinyl-CoA  (cytosol)
   Genes: 1182676.3.1322_20.peg or 1182676.3.1323_21.peg

20. succinyl-CoA:enzyme N6-(dihydrolipoyl)lysine S-succinyltransferase, irreversible
   dihydrolipoamide + Succinyl-CoA => S-Succinyldihydrolipoamide + CoA  (cytosol)
   Genes: 1182676.3.1324_12.peg or 1182676.3.1325_11.peg or 1182676.3.384_13.peg

21. Fumarase, EC 4.2.1.2
   Fumarate + H2O <=> L-malate  (cytosol)
   Genes: 1182676.3.1317_37.peg or 1182676.3.1572_36.peg or 1182676.3.1574_34.peg or 1182676.3.5001_35.peg or 1182676.3.5085_36.peg

22. (S)-Malate:FAD oxidoreductase, irreversible
   FAD + L-malate => FADH2 + Oxaloacetate  (cytosol)
   Genes: A1UA_RS11440 or WP_000758076.1

23. Malate dehydrogenase (ubiquinone 8 as acceptor), EC 1.1.5.4
   L-malate + Ubiquinone-8 => Oxaloacetate + Ubiquinol-8  (cytosol)
   Genes: 1182676.3.2839_40.peg

24. malic enzyme (NAD), EC 1.1.1.38
   L-malate + NAD+ => CO2 + NADH + Pyruvate  (cytosol)
   Genes: A1UA_RS14760 or WP_000433469.1

25. Citrate Lyase, EC 4.1.3.6
   Citrate => Acetate + Oxaloacetate  (cytosol)
   Genes: A1UA_RS18050 or (A1UA_RS18045 or WP_000192247.1) or A1UA_RS18055

26. succinate dehyrdogenase, EC 1.3.99.1
   FADH2 + Ubiquinone-8 <=> FAD + Ubiquinol-8  (cytosol)
   Genes: ((WP_000775540.1 or A1UA_RS00740 or A1UA_RS18465 or A1UA_RS00980) and (A1UA_RS00985 or A1UA_RS18470)) or A1UA_RS18455 or A1UA_RS18460

Genes: 1182676.3.1324_12.peg, 1182676.3.1325_11.peg, 1182676.3.384_13.peg, A1UA_RS23430, A1UA_RS14005, A1UA_RS18050, A1UA_RS18045, WP_000192247.1, A1UA_RS18055, 1182676.3.5099_26.peg, 1182676.3.5100_24.peg, 1182676.3.5102_22.peg, 1182676.3.1317_37.peg, 1182676.3.1572_36.peg, 1182676.3.1574_34.peg, 1182676.3.5001_35.peg, 1182676.3.5085_36.peg, 1182676.3.2485_7.peg, 1182676.3.4865_41.peg, A1UA_RS11440, WP_000758076.1, 1182676.3.1243_38.peg, 1182676.3.3782_38.peg, 1182676.3.4012_38.peg, 1182676.3.2839_40.peg, A1UA_RS14760, WP_000433469.1, A1UA_RS04000, 1182676.3.1332.peg, A1UA_RS05345, WP_000775540.1, A1UA_RS00740, A1UA_RS18465, A1UA_RS00980, A1UA_RS00985, A1UA_RS18470, A1UA_RS18455, A1UA_RS18460, 1182676.3.1328_33.peg, 1182676.3.1329_29.peg, 1182676.3.5150_27.peg, 1182676.3.1322_20.peg, 1182676.3.1323_21.peg